Starch and sucrose metabolism in Escherichia coli O6:K15:H31 (strain 536 / UPEC)
Subsystem of Path2Models BMID000000141839, a genome-scale metabolic model of Escherichia coli O6:K15:H31 (strain 536 / UPEC). It holds 35 reactions and 52 genes.
The model assigns no subsystems; reactions are grouped by the KEGG pathway of their KEGG reaction, so a group may be only a fragment of its pathway. Arrows are two-way because the pipeline did not curate directions.

- beta-D-fructofuranose 6-phosphate(2-) <=> alpha-D-glucose 6-phosphate(2-) in the intracellular. alpha-D-Glucose 6-phosphate ketol-isomerase (EC 5.3.1.9), encoded by ECP_4243 or MetaCyc_GIY5_4284_MONOMER.
- alpha-D-glucose 6-phosphate(2-) <=> alpha-D-glucose 1-phosphate(2-) in the intracellular. alpha-D-Glucose 1-phosphate 1,6-phosphomutase (EC 5.4.2.10, 5.4.2.2, 5.4.2.5, 5.4.2.6, 5.4.2.8), encoded by ECP_0709 or MetaCyc_GIY5_713_MONOMER.
- H(+) + diphosphate(3-) + UDP-D-glucose(2-) <=> H(+) + UTP (3-) + alpha-D-glucose 1-phosphate(2-) in the intracellular. UTP:alpha-D-glucose-1-phosphate uridylyltransferase (EC 2.7.7.9), encoded by ECP_1283 or ECP_2082 or MetaCyc_GIY5_1292_MONOMER or MetaCyc_GIY5_2094_MONOMER.
- H2O + UDP-D-glucose(2-) <=> 2 H(+) + UMP(2-) + alpha-D-glucose 1-phosphate(2-) in the intracellular. UDP-glucose glucophosphohydrolase (EC 3.6.1.45, 3.6.1.8, 3.6.1.9), encoded by ECP_2762.
- H(+) + ATP + alpha-D-glucose 1-phosphate(2-) <=> diphosphate(3-) + ADP-D-glucose in the intracellular. ATP:alpha-D-glucose-1-phosphate adenylyltransferase (EC 2.7.7.27), encoded by ECP_3524 or MetaCyc_GIY5_3554_MONOMER.
- linear maltodextrin + ADP <=> ADP-D-glucose + linear maltodextrin in the intracellular. ADP-glucose:1,4-alpha-D-glucan 4-alpha-D-glucosyltransferase (EC 2.4.1.21), encoded by ECP_3523.
- linear maltodextrin <=> starch in the intracellular. 1,4-alpha-D-Glucan:1,4-alpha-D-glucan 6-alpha-D-(1,4-alpha-D-glucano)-transferase (EC 2.4.1.18), encoded by ECP_3526.
- starch <=> starch + H2O in the intracellular. 1,4-alpha-D-Glucan glucanohydrolase (EC 3.2.1.1), encoded by ECP_1861 or ECP_3675.
- linear maltodextrin + alpha-D-glucose 1-phosphate(2-) <=> starch + phosphate in the intracellular. 1,4-alpha-D-Glucan:orthophosphate alpha-D-glucosyltransferase (EC 2.4.1.1), encoded by ECP_3503 or ECP_3522.
- alpha,alpha-trehalose <=> starch in the intracellular. R09995, encoded by ECP_3525.
- maltose <=> D-glucopyranose + linear maltodextrin in the intracellular. 1,4-alpha-D-Glucan:1,4-alpha-D-glucan 4-alpha-D-glycosyltransferase (EC 2.4.1.25), encoded by ECP_3502 or ECP_0462.
- alpha,alpha-trehalose + H2O <=> 2 D-glucopyranose in the intracellular. alpha,alpha-trehalose glucohydrolase (EC 3.2.1.28), encoded by ECP_1245 or ECP_3619.
- H2O + alpha,alpha-trehalose 6-phosphate(2-) <=> D-glucopyranose + beta-D-glucose 6-phosphate(2-) in the intracellular. alpha,alpha-Trehalose-6-phosphate phosphoglucohydrolase (EC 3.2.1.122, 3.2.1.93), encoded by ECP_4488.
- beta-D-glucose 1-phosphate(2-) <=> beta-D-glucose 6-phosphate(2-) in the intracellular. beta-D-Glucose 1-phosphate 1,6-phosphomutase (EC 5.4.2.6), encoded by ECP_1369 or MetaCyc_GIY5_1378_MONOMER.
- sucrose + phosphate <=> beta-D-fructofuranose + alpha-D-glucose 1-phosphate(2-) in the intracellular. sucrose:phosphate alpha-D-glucosyltransferase (EC 2.4.1.7), encoded by ECP_1361 or MetaCyc_GIY5_1370_MONOMER.
- H(+) + ADP + beta-D-fructofuranose 6-phosphate(2-) <=> beta-D-fructofuranose + ATP in the intracellular. ATP:D-fructose 6-phosphotransferase (EC 2.7.1.1, 2.7.1.4), encoded by ECP_0454 or ECP_2387 or ECP_2750.
- H2O + Sucrose 6-phosphate <=> beta-D-fructofuranose + alpha-D-glucose 6-phosphate(2-) in the intracellular. Sucrose 6-phosphate fructohydrolase (EC 3.2.1.26, 3.2.1.-), encoded by ECP_2388 or ECP_2753.
- H(+) + alpha-D-glucose 6-phosphate(2-) + ADP <=> ATP + alpha-D-glucose in the intracellular. ATP:alpha-D-glucose 6-phosphotransferase (EC 2.7.1.1, 2.7.1.2), encoded by ECP_2414.
- sucrose + H2O <=> beta-D-fructofuranose + alpha-D-glucose in the intracellular. sucrose alpha-glucohydrolase (EC 3.2.1.20, 3.2.1.21, 3.2.1.22, 3.2.1.26, 3.2.1.48), encoded by ECP_0462 or ECP_2388 or ECP_2753 or MetaCyc_GIY5_2400_MONOMER or MetaCyc_GIY5_2775_MONOMER.
- H2O + D-glucoside <=> a primary alcohol + alpha-D-glucose in the intracellular. D-Glucoside glucohydrolase (EC 3.2.1.21), encoded by ECP_2171.
- acceptor beta-D-glucuronoside + H2O <=> D-glucopyranuronate + a primary alcohol in the intracellular. beta-D-glucuronoside glucuronosohydrolase (EC 3.2.1.31), encoded by ECP_1561.
- maltose + H2O <=> 2 alpha-D-glucose in the intracellular. maltose glucohydrolase (EC 3.2.1.20), encoded by ECP_0462 or ECP_3502.
- H2O + alpha-D-glucose 6-phosphate(2-) <=> phosphate + alpha-D-glucose in the intracellular. alpha-D-Glucose 6-phosphate phosphohydrolase (EC 3.1.3.9), encoded by ECP_2414.
- alpha-D-glucose 1,6-bisphosphate(4-) + alpha-D-glucose <=> 2 alpha-D-glucose 1-phosphate(2-) in the intracellular. D-Glucose-1-phosphate:D-glucose-1-phosphate 6-phosphotransferase (EC 2.7.1.41), encoded by ECP_1001.
- H(+) + UDP + alpha,alpha-trehalose 6-phosphate(2-) <=> alpha-D-glucose 6-phosphate(2-) + UDP-D-glucose(2-) in the intracellular. UDPglucose:D-glucose-6-phosphate 1-alpha-D-glucosyltransferase (EC 2.4.1.15), encoded by ECP_1838 or MetaCyc_GIY5_1844_MONOMER.
- H2O + UDP-D-glucose(2-) + 2 NAD(+) <=> 3 H(+) + 2 NADH(2-) + UDP-alpha-D-glucuronate(3-) in the intracellular. UDP-glucose:NAD+ 6-oxidoreductase (EC 1.1.1.22), encoded by ECP_2071 or MetaCyc_GIY5_2083_MONOMER.
- UDP + Cellulose <=> UDP-D-glucose(2-) + Cellulose in the intracellular. UDP-glucose:glycogen 4-alpha-D-glucosyltransferase (EC 2.4.1.12), encoded by ECP_3633.
- H2O + Cellulose <=> beta-D-glucose + Cellulose in the intracellular. 1,4-beta-D-Glucan glucohydrolase (EC 3.2.1.21), encoded by ECP_2171.
- H2O + cellobiose <=> 2 beta-D-glucose in the intracellular. cellobiose glucohydrolase (EC 3.2.1.21), encoded by ECP_2171.
- H2O + Cellulose <=> cellobiose + Cellulose in the intracellular. 1,4-(1,3;1,4)-beta-D-Glucan 4-glucanohydrolase (EC 3.2.1.4, 3.2.1.91), encoded by ECP_3631.
- H2O + a pectin <=> methanol + Pectate in the intracellular. Pectin pectylhydrolase (EC 3.1.1.11), encoded by ECP_0785.
- 2 H(+) + Sucrose 6-phosphate + Protein histidine <=> sucrose + Protein N(pi)-phospho-L-histidine in the intracellular. protein-Npi-phospho-L-histidine:sugar phosphotransferase (EC 2.7.1.69), encoded by ECP_2752.
- 2 H(+) + alpha,alpha-trehalose 6-phosphate(2-) + Protein histidine <=> alpha,alpha-trehalose + Protein N(pi)-phospho-L-histidine in the intracellular. R02780 (EC 2.7.1.69), encoded by ECP_2441 or ECP_4489.
- 2 H(+) + maltose 6'-phosphate(2-) + Protein histidine <=> maltose + Protein N(pi)-phospho-L-histidine in the intracellular. Protein-N(pai)-phosphohistidine:sugar N(pai)-phosphotransferase (EC 2.7.1.69), encoded by ECP_1565 or ECP_2441 or ECP_2827.
- H2O + alpha,alpha-trehalose 6-phosphate(2-) <=> alpha,alpha-trehalose + phosphate in the intracellular. Trehalose-6-phosphate phosphohydrolase (EC 3.1.3.12), encoded by ECP_1839 or MetaCyc_GIY5_1845_MONOMER.